Ubiquinone and other terpenoid-quinone biosynthesis in Bacillus cereus BAG1O 3
Subsystem of AGORA2 Bacillus cereus BAG1O 3, a genome-scale metabolic model of Bacillus cereus BAG1O 3, version 2.01. It holds 26 reactions and 16 genes.

- chorismate → 4-hydroxybenzoate + Pyruvate in the cytosol. Chorismate pyruvate lyase (EC 4.1.3.40), no gene assigned.
- 4-hydroxybenzoate + all-trans-Octaprenyl diphosphate → 3-Octaprenyl-4-hydroxybenzoate + Diphosphate in the cytosol. Hydroxybenzoate octaprenyltransferase (EC 2.5.1.39), no gene assigned.
- 3-Octaprenyl-4-hydroxybenzoate + H+ → 2-Octaprenylphenol + CO2 in the cytosol. Octaprenyl-hydroxybenzoate decarboxylase (EC 4.1.1.-), no gene assigned.
- 2-Octaprenylphenol + 2 ATP + 3 H2O + NAD+ → 2-Octaprenyl-6-hydroxyphenol + 2 ADP + 3 H+ + NADH + 2 phosphate in the cytosol. 2-Octaprenylphenol hydroxylase (anaerobic), no gene assigned.
- 2-Octaprenyl-6-hydroxyphenol + S-Adenosyl-L-methionine → 2-Octaprenyl-6-methoxyphenol + S-Adenosyl-L-homocysteine + H+ in the cytosol. 2-octaprenyl-6-hydroxyphenol methylase (EC 2.1.1.222, 2.1.1.64), encoded by WP_000444386.1 or ICA_RS18195.
- 2-Octaprenyl-6-methoxyphenol + 2 ATP + 3 H2O + NAD+ → 2-Octaprenyl-6-methoxy-1,4-benzoquinol + 2 ADP + 3 H+ + NADH + 2 phosphate in the cytosol. 2-octaprenyl-6-methoxyphenol hydroxylase (anaerobic) (EC 1.14.13.-), no gene assigned.
- 2-Octaprenyl-6-methoxy-1,4-benzoquinol + S-Adenosyl-L-methionine → 2-Octaprenyl-3-methyl-6-methoxy- 1,4-benzoquinol + S-Adenosyl-L-homocysteine + H+ in the cytosol. 2-Octaprenyl-6-methoxy-benzoquinol methylase (EC 2.1.1.201), no gene assigned.
- 2-Octaprenyl-3-methyl-6-methoxy- 1,4-benzoquinol + 2 ATP + 3 H2O + NAD+ → 2-Octaprenyl-3-methyl-5-hydroxy-6-methoxy-1,4-benzoquinol + 2 ADP + 3 H+ + NADH + 2 phosphate in the cytosol. 2-Octaprenyl-3-methyl-6-methoxy-1,4-benzoquinol hydroxylase (anaerobic) (EC 1.14.13.-), no gene assigned.
- 2-Octaprenyl-3-methyl-5-hydroxy-6-methoxy-1,4-benzoquinol + S-Adenosyl-L-methionine → S-Adenosyl-L-homocysteine + H+ + Ubiquinol-8 in the cytosol. 3-Dimethylubiquinonol 3-methyltransferase (EC 2.1.1.64), no gene assigned.
- S-Adenosyl-L-homocysteine + Menaquinol 7 + NADP+ → 2-Demethylmenaquinone 7 + S-Adenosyl-L-methionine + NADPH in the cytosol. S-adenosylmethione,2-demthylmenaquinone methyltransferase (menaquinone 7), no gene assigned.
- 2-Demethylmenaquinone 7 + CO2 + NADH + Diphosphate → 1,4-Dihydroxy-2-naphthoate + all-trans-Heptaprenyl diphosphate + NAD+ in the cytosol. 1,4-dihydroxy-2-naphthoate polyprenyltransferase (EC 2.5.1.74), no gene assigned.
- 1,4-Dihydroxy-2-naphthoate + Phytyl diphosphate ⇌ CO2 + Demethylphylloquinone + H+ + Diphosphate in the cytosol. 1,4-dihydroxy-2-naphthoate octaprenyltransferase (EC 2.5.1.74), encoded by WP_000425765.1.
- S-Adenosyl-L-methionine + Demethylphylloquinone ⇌ S-Adenosyl-L-homocysteine + H+ + phylloquinone in the cytosol. 2-heptaprenyl-1,4-naphthoquinone methyltransferase (EC 2.1.1.163) (EC 2.1.1.-), encoded by (ICA_RS26675 or ICA_RS07810) or (ICA_RS18195 or WP_000444386.1).
- 1,4-Dihydroxy-2-naphthoate + all-trans-Octaprenyl diphosphate → 2-Demethylmenaquinone 8 + CO2 + H+ + Diphosphate in the cytosol. 1,4-dihydroxy-2-naphthoate octaprenyltransferase, encoded by 1053169.3.16.peg.
- 2-Demethylmenaquinone 8 + S-Adenosyl-L-methionine → S-Adenosyl-L-homocysteine + H+ + Menaquinone 8 in the cytosol. S-adenosylmethione:2-demthylmenaquinone methyltransferase (menaquinone 8), encoded by ICA_RS26675 or ICA_RS07810.
- 1,4-Dihydroxy-2-naphthoate + H+ + all-trans-Octaprenyl diphosphate → 2-Demethylmenaquinol 8 + CO2 + Diphosphate in the cytosol. 1,4-dihydroxy-2-naphthoate octaprenyltransferase (EC 2.5.1.74), encoded by WP_000425765.1.
- 2-Demethylmenaquinol 8 + S-Adenosyl-L-methionine → S-Adenosyl-L-homocysteine + H+ + Menaquinol 8 in the cytosol. S-adenosylmethione:2-demthylmenaquinole methyltransferase (menaquinone 8) (EC 2.1.1.163), no gene assigned.
- 2-Oxoglutarate + H+ + Isochorismate ⇌ 2-Succinyl-6-hydroxy-2,4-cyclohexadiene-1-carboxylate + CO2 + Pyruvate in the cytosol. 2 succinyl 6 hydroxy 2 4 cyclohexadiene 1 carboxylate synthase (EC 4.2.99.20, 2.2.1.9), no gene assigned.
- 2-Succinyl-6-hydroxy-2,4-cyclohexadiene-1-carboxylate → H2O + o-Succinylbenzoate in the cytosol. O-succinylbenzoate-CoA synthase (EC 4.2.1.-), encoded by 1053169.3.23.peg.
- ATP + CoA + o-Succinylbenzoate → AMP + Diphosphate + O-Succinylbenzoyl-CoA in the cytosol. o-succinylbenzoate-CoA ligase (EC 6.2.1.26), encoded by 1053169.3.22.peg.
- H+ + O-Succinylbenzoyl-CoA → 1,4-Dihydroxy-2-naphthoyl-CoA + H2O in the cytosol. 1,4-dihydroxy-2-naphthoyl-CoA synthase, encoded by ICA_RS00185 or (WP_000775435.1 or ICA_RS11740).
- 1,4-Dihydroxy-2-naphthoyl-CoA + H2O → CoA + 1,4-Dihydroxy-2-naphthoate + H+ in the cytosol. 1,4-dihydroxy-2-naphthoyl-CoA hydrolase, encoded by 1053169.3.3982.peg.
- O-Succinylbenzoyl-CoA → CoA + 1,4-Dihydroxy-2-naphthoate in the cytosol. naphthoate synthase (EC 4.1.3.36), encoded by 1053169.3.21.peg.
- chorismate ⇌ Isochorismate in the cytosol. isochorismate synthase (EC 5.4.99.6), encoded by 1053169.3.18.peg.
- 2-Oxoglutarate + H+ + Isochorismate → 2-Succinyl-5-enolpyruvyl-6-hydroxy-3-cyclohexene-1-carboxylate + CO2 in the cytosol. 2-succinyl-5-enolpyruvyl-6-hydroxy-3-cyclohexene-1-carboxylic-acid synthase (EC 2.2.1.9), encoded by 1053169.3.19.peg.
- 2-Succinyl-5-enolpyruvyl-6-hydroxy-3-cyclohexene-1-carboxylate → 2-Succinyl-6-hydroxy-2,4-cyclohexadiene-1-carboxylate + Pyruvate in the cytosol. 2-succinyl-6-hydroxy-2,4-cyclohexadiene-1-carboxylate synthase (EC 4.2.99.20), encoded by 1053169.3.20.peg.